# Metabolic pathways - Serratia sp. AS12 (part 4 of 11)
KEGG pathway srs01100
Organism: Serratia sp. AS12 (Prokaryotes > Bacteria > Enterobacteria > Serratia)
Derived from the reference map by orthology, which does not show that the pathway is active here.

Methylcitrate cycle (module M00982, complete in this genome):
Step 5: (2S,3R)-3-Hydroxybutane-1,2,3-tricarboxylate <=> Succinate. (2S,3R)-3-Hydroxybutane-1,2,3-tricarboxylate <=> Pyruvate + Succinate (R00409, EC 4.1.3.30). Catalysed by isocitrate/methylisocitrate lyase: SerAS12_4600; methylisocitrate lyase: SerAS12_4251.
Step 6: Succinate <=> Fumarate. Reaction R02164 (SerAS12_1237, SerAS12_1238, SerAS12_1235, SerAS12_1236, SerAS12_0358, SerAS12_0357, SerAS12_0356, SerAS12_0355), as in step 8 of module M00009.
Step 7: Fumarate <=> (S)-Malate. Reaction R01082 (SerAS12_4226, SerAS12_2226), as in step 9 of module M00009.
Step 8: (S)-Malate <=> Oxaloacetate. Reaction R00342 (SerAS12_0409), as in step 10 of module M00009. Alternatively: Reaction R00361 (SerAS12_1495), as in step 10 of module M00009.

Shikimate pathway, phosphoenolpyruvate + erythrose-4P => chorismate (module M00022, complete in this genome):
Step 1: Phosphoenolpyruvate + D-Erythrose 4-phosphate <=> 2-Dehydro-3-deoxy-D-arabino-heptonate 7-phosphate. Phosphoenolpyruvate + D-Erythrose 4-phosphate + H2O <=> 2-Dehydro-3-deoxy-D-arabino-heptonate 7-phosphate + Orthophosphate (R01826, EC 2.5.1.54). Catalysed by 3-deoxy-7-phosphoheptulonate synthase: SerAS12_0803, SerAS12_1260, SerAS12_2114.
Step 2: 2-Dehydro-3-deoxy-D-arabino-heptonate 7-phosphate <=> 3-Dehydroquinate. 2-Dehydro-3-deoxy-D-arabino-heptonate 7-phosphate <=> 3-Dehydroquinate + Orthophosphate (R03083, EC 4.2.3.4). Catalysed by 3-dehydroquinate synthase: SerAS12_4697.
Step 3: 3-Dehydroquinate <=> 3-Dehydroshikimate. 3-Dehydroquinate <=> 3-Dehydroshikimate + H2O (R03084, EC 4.2.1.10). Catalysed by 3-dehydroquinate dehydratase II: SerAS12_4521.
Step 4: 3-Dehydroshikimate <=> Shikimate. Shikimate + NADP+ <=> 3-Dehydroshikimate + NADPH + H+ (R02413, EC 1.1.1.25). Catalysed by shikimate dehydrogenase: SerAS12_4353, SerAS12_4604.
Step 5: Shikimate <=> Shikimate 3-phosphate. ATP + Shikimate <=> ADP + Shikimate 3-phosphate (R02412, EC 2.7.1.71). Catalysed by shikimate kinase: SerAS12_0942, SerAS12_4698.
Step 6: Shikimate 3-phosphate <=> 5-O-(1-Carboxyvinyl)-3-phosphoshikimate. Phosphoenolpyruvate + Shikimate 3-phosphate <=> Orthophosphate + 5-O-(1-Carboxyvinyl)-3-phosphoshikimate (R03460, EC 2.5.1.19). Catalysed by 3-phosphoshikimate 1-carboxyvinyltransferase: SerAS12_1678.
Step 7: 5-O-(1-Carboxyvinyl)-3-phosphoshikimate <=> Chorismate. 5-O-(1-Carboxyvinyl)-3-phosphoshikimate <=> Chorismate + Orthophosphate (R01714, EC 4.2.3.5). Catalysed by chorismate synthase: SerAS12_3566.

NAD biosynthesis, aspartate => quinolinate => NAD (module M00115, complete in this genome):
Step 1: L-Aspartate <=> Iminoaspartate. L-Aspartate + Oxygen <=> Iminoaspartate + Hydrogen peroxide (R00481, EC 1.4.3.16). Catalysed by L-aspartate oxidase: SerAS12_3869. Alternatively: L-Aspartate + NAD+ <=> Iminoaspartate + NADH + H+ (R07410, EC 1.4.1.21). Catalysed by aspartate dehydrogenase: SerAS12_4165. Alternatively: L-Aspartate + NADP+ <=> Iminoaspartate + NADPH + H+ (R07407, EC 1.4.1.21). Catalysed by aspartate dehydrogenase: SerAS12_4165.
Step 2: Iminoaspartate <=> Quinolinate. Quinolinate + 2 H2O + Orthophosphate <=> Iminoaspartate + Glycerone phosphate (R04292, EC 2.5.1.72). Catalysed by quinolinate synthase: SerAS12_1255.
Step 3: Quinolinate <=> Nicotinate D-ribonucleotide. Nicotinate D-ribonucleotide + Diphosphate + CO2 <=> Quinolinate + 5-Phospho-alpha-D-ribose 1-diphosphate (R03348, EC 2.4.2.19). Catalysed by nicotinate-nucleotide pyrophosphorylase (carboxylating): SerAS12_0713.
Step 4: Nicotinate D-ribonucleotide <=> Deamino-NAD+. ATP + Nicotinate D-ribonucleotide <=> Diphosphate + Deamino-NAD+ (R03005, EC 2.7.7.1, 2.7.7.18). Catalysed by nicotinate-nucleotide adenylyltransferase: SerAS12_1176; HTH-type transcriptional regulator, transcriptional repressor of NAD biosynthesis genes: SerAS12_0608.
Step 5: Deamino-NAD+ <=> NAD+. ATP + Deamino-NAD+ + L-Glutamine + H2O <=> AMP + Diphosphate + NAD+ + L-Glutamate (R00257, EC 6.3.5.1). Catalysed by NAD+ synthase (glutamine-hydrolysing): SerAS12_3843.

Pyridoxal phosphate biosynthesis, erythrose-4P => pyridoxal-P (module M00124, complete in this genome):
Step 1: D-Erythrose 4-phosphate <=> 4-Phospho-D-erythronate. D-Erythrose 4-phosphate + NAD+ + H2O <=> 4-Phospho-D-erythronate + NADH + H+ (R01825, EC 1.2.1.72). Catalysed by D-erythrose 4-phosphate dehydrogenase: SerAS12_4154.
Step 2: 4-Phospho-D-erythronate <=> 2-Oxo-3-hydroxy-4-phosphobutanoate. 4-Phospho-D-erythronate + NAD+ <=> 2-Oxo-3-hydroxy-4-phosphobutanoate + NADH + H+ (R04210, EC 1.1.1.290). Catalysed by erythronate-4-phosphate dehydrogenase: SerAS12_3535.
Step 3: 2-Oxo-3-hydroxy-4-phosphobutanoate <=> O-Phospho-4-hydroxy-L-threonine. O-Phospho-4-hydroxy-L-threonine + 2-Oxoglutarate <=> 2-Oxo-3-hydroxy-4-phosphobutanoate + L-Glutamate (R05085, EC 2.6.1.52). Catalysed by phosphoserine aminotransferase: SerAS12_1677.
Step 4: O-Phospho-4-hydroxy-L-threonine <=> 2-Amino-3-oxo-4-phosphonooxybutyrate. O-Phospho-4-hydroxy-L-threonine + NAD+ <=> 2-Amino-3-oxo-4-phosphonooxybutyrate + NADH + H+ (R05681, EC 1.1.1.262). Catalysed by 4-hydroxythreonine-4-phosphate dehydrogenase: SerAS12_0659.
Step 5: 2-Amino-3-oxo-4-phosphonooxybutyrate <=> 3-Amino-2-oxopropyl phosphate. 2-Amino-3-oxo-4-phosphonooxybutyrate <=> 3-Amino-2-oxopropyl phosphate + CO2 (R07406, EC 1.1.1.262). Catalysed by 4-hydroxythreonine-4-phosphate dehydrogenase: SerAS12_0659.
Step 6: 3-Amino-2-oxopropyl phosphate <=> Pyridoxine phosphate. 3-Amino-2-oxopropyl phosphate + 1-Deoxy-D-xylulose 5-phosphate <=> Pyridoxine phosphate + Orthophosphate + 2 H2O (R05838, EC 2.6.99.2). Catalysed by pyridoxine 5-phosphate synthase: SerAS12_3858.
Step 7: Pyridoxine phosphate <=> Pyridoxal phosphate. Pyridoxine phosphate + Oxygen <=> Hydrogen peroxide + Pyridoxal phosphate (R00278, EC 1.4.3.5). Catalysed by pyridoxamine 5'-phosphate oxidase: SerAS12_2159.

UDP-MurNAc biosynthesis, Fru-6P => UDP-MurNAc (module M00995, complete in this genome):
Step 1: D-Fructose 6-phosphate <=> D-Glucosamine 6-phosphate. L-Glutamine + D-Fructose 6-phosphate <=> L-Glutamate + D-Glucosamine 6-phosphate (R00768, EC 2.6.1.16). Catalysed by glutamine---fructose-6-phosphate transaminase (isomerizing): SerAS12_5007.
Step 2: D-Glucosamine 6-phosphate <=> alpha-D-Glucosamine 1-phosphate. alpha-D-Glucosamine 1-phosphate <=> D-Glucosamine 6-phosphate (R02060, EC 5.4.2.10). Catalysed by phosphoglucosamine mutase: SerAS12_0425.
Step 3: alpha-D-Glucosamine 1-phosphate <=> N-Acetyl-alpha-D-glucosamine 1-phosphate. Acetyl-CoA + alpha-D-Glucosamine 1-phosphate <=> CoA + N-Acetyl-alpha-D-glucosamine 1-phosphate (R05332, EC 2.3.1.157). Catalysed by bifunctional UDP-N-acetylglucosamine pyrophosphorylase / glucosamine-1-phosphate N-acetyltransferase: SerAS12_5006.
Step 4: N-Acetyl-alpha-D-glucosamine 1-phosphate <=> UDP-N-acetyl-alpha-D-glucosamine. UTP + N-Acetyl-alpha-D-glucosamine 1-phosphate <=> Diphosphate + UDP-N-acetyl-alpha-D-glucosamine (R00416, EC 2.7.7.23). Catalysed by bifunctional UDP-N-acetylglucosamine pyrophosphorylase / glucosamine-1-phosphate N-acetyltransferase: SerAS12_5006.
Step 5: UDP-N-acetyl-alpha-D-glucosamine <=> UDP-N-acetyl-3-(1-carboxyvinyl)-D-glucosamine. Phosphoenolpyruvate + UDP-N-acetyl-alpha-D-glucosamine <=> UDP-N-acetyl-3-(1-carboxyvinyl)-D-glucosamine + Orthophosphate (R00660, EC 2.5.1.7). Catalysed by UDP-N-acetylglucosamine 1-carboxyvinyltransferase: SerAS12_4460.
Step 6: UDP-N-acetyl-3-(1-carboxyvinyl)-D-glucosamine <=> UDP-N-acetylmuramate. UDP-N-acetylmuramate + NAD+ <=> UDP-N-acetyl-3-(1-carboxyvinyl)-D-glucosamine + NADH + H+ (R03191, EC 1.3.1.98). Catalysed by UDP-N-acetylmuramate dehydrogenase: SerAS12_0223. Alternatively: UDP-N-acetylmuramate + NADP+ <=> UDP-N-acetyl-3-(1-carboxyvinyl)-D-glucosamine + NADPH + H+ (R03192, EC 1.3.1.98). Catalysed by UDP-N-acetylmuramate dehydrogenase: SerAS12_0223.

Tryptophan biosynthesis, chorismate => tryptophan (module M00023, complete in this genome):
Step 1: Chorismate <=> Anthranilate. Chorismate + Ammonia <=> Anthranilate + Pyruvate + H2O (R00985, EC 4.1.3.27). Catalysed by anthranilate synthase component I: SerAS12_2662; anthranilate synthase component II: SerAS12_2663. Alternatively: Chorismate + L-Glutamine <=> Anthranilate + Pyruvate + L-Glutamate (R00986, EC 4.1.3.27). Catalysed by anthranilate synthase component I: SerAS12_2662; anthranilate synthase component II: SerAS12_2663.
Step 2: Anthranilate <=> N-(5-Phospho-D-ribosyl)anthranilate. N-(5-Phospho-D-ribosyl)anthranilate + Diphosphate <=> Anthranilate + 5-Phospho-alpha-D-ribose 1-diphosphate (R01073, EC 2.4.2.18). Catalysed by anthranilate phosphoribosyltransferase: SerAS12_2664.
Step 3: N-(5-Phospho-D-ribosyl)anthranilate <=> 1-(2-Carboxyphenylamino)-1-deoxy-D-ribulose 5-phosphate (R03509, EC 5.3.1.24). Catalysed by indole-3-glycerol phosphate synthase / phosphoribosylanthranilate isomerase: SerAS12_2665.
Step 4: 1-(2-Carboxyphenylamino)-1-deoxy-D-ribulose 5-phosphate <=> Indoleglycerol phosphate. 1-(2-Carboxyphenylamino)-1-deoxy-D-ribulose 5-phosphate <=> Indoleglycerol phosphate + CO2 + H2O (R03508, EC 4.1.1.48). Catalysed by indole-3-glycerol phosphate synthase / phosphoribosylanthranilate isomerase: SerAS12_2665.
Step 5: Indoleglycerol phosphate <=> L-Tryptophan. L-Serine + Indoleglycerol phosphate <=> L-Tryptophan + D-Glyceraldehyde 3-phosphate + H2O (R02722, EC 4.2.1.20). Catalysed by tryptophan synthase alpha chain: SerAS12_2667; tryptophan synthase beta chain: SerAS12_2666.

De novo pyrimidine biosynthesis, glutamine (+ PRPP) => UMP (module M00051, complete in this genome):
Step 1: L-Glutamine <=> Carbamoyl phosphate. 2 ATP + L-Glutamine + HCO3- + H2O <=> 2 ADP + Orthophosphate + L-Glutamate + Carbamoyl phosphate (R00575, EC 6.3.5.5). Catalysed by carbamoyl-phosphate synthase large subunit: SerAS12_0648; carbamoyl-phosphate synthase small subunit: SerAS12_0647.
Step 2: Carbamoyl phosphate <=> N-Carbamoyl-L-aspartate. Carbamoyl phosphate + L-Aspartate <=> Orthophosphate + N-Carbamoyl-L-aspartate (R01397, EC 2.1.3.2). Catalysed by aspartate carbamoyltransferase catalytic subunit: SerAS12_0486; aspartate carbamoyltransferase regulatory subunit: SerAS12_0485.
Step 3: N-Carbamoyl-L-aspartate <=> (S)-Dihydroorotate. (S)-Dihydroorotate + H2O <=> N-Carbamoyl-L-aspartate (R01993, EC 3.5.2.3). Catalysed by dihydroorotase: SerAS12_1841, SerAS12_4482.
Step 4: (S)-Dihydroorotate <=> Orotate. (S)-Dihydroorotate + Quinone <=> Orotate + Hydroquinone (R01868, EC 1.3.5.2). Catalysed by dihydroorotate dehydrogenase: SerAS12_1712.
Step 5: Orotate + 5-Phospho-alpha-D-ribose 1-diphosphate <=> Orotidine 5'-phosphate. Orotidine 5'-phosphate + Diphosphate <=> Orotate + 5-Phospho-alpha-D-ribose 1-diphosphate (R01870, EC 2.4.2.10). Catalysed by orotate phosphoribosyltransferase: SerAS12_4944.
Step 6: Orotidine 5'-phosphate <=> UMP. Orotidine 5'-phosphate <=> UMP + CO2 (R00965, EC 4.1.1.23). Catalysed by orotidine-5'-phosphate decarboxylase: SerAS12_2643.

Glyoxylate cycle (module M00012, complete in this genome):
Step 1: Acetyl-CoA + Oxaloacetate <=> Citrate. Reaction R00351 (SerAS12_1234, SerAS12_4250), as in step 1 of module M00009.
Step 2: Citrate <=> cis-Aconitate. Reaction R01325 (SerAS12_4212, SerAS12_2650), as in step 2 of module M00009.
Step 3: cis-Aconitate <=> Isocitrate. Reaction R01900 (SerAS12_4212, SerAS12_2650), as in step 2 of module M00009.
Step 4: Isocitrate <=> Glyoxylate. Isocitrate <=> Succinate + Glyoxylate (R00479, EC 4.1.3.1). Catalysed by isocitrate/methylisocitrate lyase: SerAS12_4600.
Step 5: Acetyl-CoA + Glyoxylate <=> (S)-Malate. (S)-Malate + CoA <=> Acetyl-CoA + H2O + Glyoxylate (R00472, EC 2.3.3.9). Catalysed by malate synthase: SerAS12_4601.
Step 6: (S)-Malate <=> Oxaloacetate. Reaction R00342 (SerAS12_0409), as in step 10 of module M00009.

Und-P-alpha-L-Ara4N biosynthesis, UDP-Glc => UDP-L-Ara4FN => Und-P-alpha-L-Ara4N (module M00761, complete in this genome):
Step 1: UDP-glucose <=> UDP-glucuronate. UDP-glucose + H2O + 2 NAD+ <=> UDP-glucuronate + 2 NADH + 2 H+ (R00286, EC 1.1.1.22). Catalysed by UDPglucose 6-dehydrogenase: SerAS12_2740.
Step 2: UDP-glucuronate <=> UDP-L-Ara4O. UDP-glucuronate + NAD+ <=> UDP-L-Ara4O + CO2 + NADH + H+ (R07658, EC 1.1.1.305). Catalysed by UDP-4-amino-4-deoxy-L-arabinose formyltransferase / UDP-glucuronic acid dehydrogenase (UDP-4-keto-hexauronic acid decarboxylating): SerAS12_2098.
Step 3: UDP-L-Ara4O <=> UDP-L-Ara4N. UDP-L-Ara4O + L-Glutamate <=> UDP-L-Ara4N + 2-Oxoglutarate (R07659, EC 2.6.1.87). Catalysed by UDP-4-amino-4-deoxy-L-arabinose-oxoglutarate aminotransferase: SerAS12_2096.
Step 4: UDP-L-Ara4N <=> UDP-L-Ara4FN. 10-Formyltetrahydrofolate + UDP-L-Ara4N <=> Tetrahydrofolate + UDP-L-Ara4FN (R07660, EC 2.1.2.13). Catalysed by UDP-4-amino-4-deoxy-L-arabinose formyltransferase / UDP-glucuronic acid dehydrogenase (UDP-4-keto-hexauronic acid decarboxylating): SerAS12_2098.
Step 5: UDP-L-Ara4FN <=> Undecaprenyl phosphate alpha-L-Ara4FN. UDP-L-Ara4FN + di-trans,poly-cis-Undecaprenyl phosphate <=> Undecaprenyl phosphate alpha-L-Ara4FN + UDP (R07661, EC 2.4.2.53). Catalysed by undecaprenyl-phosphate 4-deoxy-4-formamido-L-arabinose transferase: SerAS12_2097.
Step 6: Undecaprenyl phosphate alpha-L-Ara4FN <=> Undecaprenyl phosphate alpha-L-Ara4N. Undecaprenyl phosphate alpha-L-Ara4FN + H2O <=> Undecaprenyl phosphate alpha-L-Ara4N + Formate (R07662, EC 3.5.1.-). Catalysed by undecaprenyl phosphate-alpha-L-ara4FN deformylase: SerAS12_2099.

Nicotinate degradation, nicotinate => fumarate (module M00622, complete in this genome):
Step 1: Nicotinate <=> 6-Hydroxynicotinate. Nicotinate + H2O + 2 Ferricytochrome <=> 6-Hydroxynicotinate + 2 Ferrocytochrome + 2 H+ (R09473, EC 1.17.2.1). Catalysed by nicotinate dehydrogenase subunit A: SerAS12_2271; nicotinate dehydrogenase subunit B: SerAS12_2272.
Step 2: 6-Hydroxynicotinate <=> 2,5-Dihydroxypyridine. 6-Hydroxynicotinate + NADH + Oxygen + H+ <=> 2,5-Dihydroxypyridine + NAD+ + CO2 + H2O (R08764, EC 1.14.13.114). Catalysed by 6-hydroxynicotinate 3-monooxygenase: SerAS12_2268.
Step 3: 2,5-Dihydroxypyridine <=> N-Formylmaleamic acid. 2,5-Dihydroxypyridine + Oxygen <=> N-Formylmaleamic acid (R09125, EC 1.13.11.9). Catalysed by 2,5-dihydroxypyridine 5,6-dioxygenase: SerAS12_2269.
Step 4: N-Formylmaleamic acid <=> Maleamate. N-Formylmaleamic acid + H2O <=> Maleamate + Formate (R09126, EC 3.5.1.106). Catalysed by N-formylmaleamate deformylase: SerAS12_2267.
Step 5: Maleamate <=> Maleic acid. Maleic acid + Ammonia <=> Maleamate + H2O (R03540, EC 3.5.1.107). Catalysed by maleamate amidohydrolase: SerAS12_2265.
Step 6: Maleic acid <=> Fumarate (R01087, EC 5.2.1.1). Catalysed by maleate isomerase: SerAS12_2266.

Pyrimidine deoxyribonucleotide biosynthesis, UDP => dTTP (module M00938, complete in this genome):
Step 1: UDP <=> dUDP. Reaction R02018 (SerAS12_3468, SerAS12_3917, SerAS12_3469, SerAS12_3918), as in step 7 of module M00053.
Step 2: dUDP <=> dUTP. Reaction R02331 (SerAS12_3818), as in step 8 of module M00053.
Step 3: dUTP <=> dUMP. dUTP + H2O <=> dUMP + Diphosphate (R02100, EC 3.6.1.23). Catalysed by dUTP diphosphatase: SerAS12_4942.
Step 4: dUMP <=> dTMP. dUMP + 5,10-Methylenetetrahydrofolate <=> Dihydrofolate + dTMP (R02101, EC 2.1.1.45). Catalysed by thymidylate synthase: SerAS12_4011.
Step 5: dTMP <=> dTDP. ATP + dTMP <=> ADP + dTDP (R02094, EC 2.7.4.9). Catalysed by dTMP kinase: SerAS12_1857.
Step 6: dTDP <=> dTTP. ATP + dTDP <=> ADP + dTTP (R02093, EC 2.7.4.6). Catalysed by nucleoside-diphosphate kinase: SerAS12_3818.

Adenine ribonucleotide degradation, AMP => Urate (module M00958, complete in this genome):
Step 1: AMP <=> IMP. Reaction R00181. No gene is listed for this step.
Step 2: IMP <=> Inosine. IMP + H2O <=> Inosine + Orthophosphate (R01126, EC 3.1.3.5, 3.1.3.-). Catalysed by 5'-nucleotidase: SerAS12_1196; 5'/3'-nucleotidase: SerAS12_0753; 5'-nucleotidase / UDP-sugar diphosphatase: SerAS12_1075; GMP/IMP 5'-nucleotidase: SerAS12_4707.
Step 3: From the substrate of step 1: AMP <=> Adenosine. AMP + H2O <=> Adenosine + Orthophosphate (R00183, EC 3.1.3.5). Catalysed by 5'-nucleotidase: SerAS12_1196; 5'/3'-nucleotidase: SerAS12_0753; 5'-nucleotidase / UDP-sugar diphosphatase: SerAS12_1075.
Step 4: Adenosine <=> Inosine. Adenosine + H2O <=> Inosine + Ammonia (R01560, EC 3.5.4.4). Catalysed by adenosine deaminase: SerAS12_2205; purine-nucleoside/S-methyl-5'-thioadenosine phosphorylase / adenosine deaminase: SerAS12_0809.
Step 5: Inosine <=> Hypoxanthine. Inosine + Orthophosphate <=> Hypoxanthine + alpha-D-Ribose 1-phosphate (R01863, EC 2.4.2.1). Catalysed by purine-nucleoside phosphorylase: SerAS12_4371; purine-nucleoside phosphorylase: SerAS12_0604; purine-nucleoside/S-methyl-5'-thioadenosine phosphorylase / adenosine deaminase: SerAS12_0809; purine/pyrimidine-nucleoside phosphorylase: SerAS12_0948.
Step 6: Hypoxanthine <=> Xanthine. Hypoxanthine + NAD+ + H2O <=> Xanthine + NADH + H+ (R01768, EC 1.17.1.4). Catalysed by xanthine dehydrogenase small subunit: SerAS12_2255; xanthine dehydrogenase large subunit: SerAS12_2256.
Step 7: Xanthine <=> Urate. Xanthine + NAD+ + H2O <=> Urate + NADH + H+ (R02103, EC 1.17.1.4). Catalysed by xanthine dehydrogenase small subunit: SerAS12_2255; xanthine dehydrogenase large subunit: SerAS12_2256.

Ornithine biosynthesis, glutamate => ornithine (module M00028, complete in this genome):
Step 1: L-Glutamate <=> N-Acetyl-L-glutamate. Acetyl-CoA + L-Glutamate <=> CoA + N-Acetyl-L-glutamate (R00259, EC 2.3.1.1). Catalysed by amino-acid N-acetyltransferase: SerAS12_4002.
Step 2: N-Acetyl-L-glutamate <=> N-Acetyl-L-glutamate 5-phosphate. ATP + N-Acetyl-L-glutamate <=> ADP + N-Acetyl-L-glutamate 5-phosphate (R02649, EC 2.7.2.8). Catalysed by acetylglutamate kinase: SerAS12_4875.
Step 3: N-Acetyl-L-glutamate 5-phosphate <=> N-Acetyl-L-glutamate 5-semialdehyde. N-Acetyl-L-glutamate 5-semialdehyde + Orthophosphate + NADP+ <=> N-Acetyl-L-glutamate 5-phosphate + NADPH + H+ (R03443, EC 1.2.1.38). Catalysed by N-acetyl-gamma-glutamyl-phosphate reductase: SerAS12_4876.
Step 4: N-Acetyl-L-glutamate 5-semialdehyde <=> N-Acetylornithine. N-Acetylornithine + 2-Oxoglutarate <=> N-Acetyl-L-glutamate 5-semialdehyde + L-Glutamate (R02283, EC 2.6.1.11). Catalysed by acetylornithine/N-succinyldiaminopimelate aminotransferase: SerAS12_4675.
Step 5: N-Acetylornithine <=> L-Ornithine. N-Acetylornithine + H2O <=> Acetate + L-Ornithine (R00669, EC 3.5.1.16). Catalysed by acetylornithine deacetylase: SerAS12_4877.

Guanine ribonucleotide biosynthesis, IMP => GDP,GTP (module M00050, complete in this genome):
Step 1: IMP <=> Xanthosine 5'-phosphate. IMP + NAD+ + H2O <=> Xanthosine 5'-phosphate + NADH + H+ (R01130, EC 1.1.1.205). Catalysed by IMP dehydrogenase: SerAS12_3801.
Step 2: Xanthosine 5'-phosphate <=> GMP. ATP + Xanthosine 5'-phosphate + Ammonia <=> AMP + Diphosphate + GMP (R01230, EC 6.3.5.2). Catalysed by GMP synthase (glutamine-hydrolysing): SerAS12_2570, SerAS12_3800, SerAS12_4422. Alternatively: ATP + Xanthosine 5'-phosphate + L-Glutamine + H2O <=> AMP + Diphosphate + GMP + L-Glutamate (R01231, EC 6.3.5.2). Catalysed by GMP synthase (glutamine-hydrolysing): SerAS12_2570, SerAS12_3800, SerAS12_4422.
Step 3: GMP <=> GDP. ATP + GMP <=> ADP + GDP (R00332, EC 2.7.4.8). Catalysed by guanylate kinase: SerAS12_4954.
Step 4: GDP <=> GTP. ATP + GDP <=> ADP + GTP (R00330, EC 2.7.4.6). Catalysed by nucleoside-diphosphate kinase: SerAS12_3818.

Pyrimidine ribonucleotide biosynthesis, UMP => UDP/UTP,CDP/CTP (module M00052, complete in this genome):
Step 1: UMP <=> UDP. ATP + UMP <=> ADP + UDP (R00158, EC 2.7.4.22). Catalysed by uridylate kinase: SerAS12_3978.
Step 2: UDP <=> UTP. ATP + UDP <=> ADP + UTP (R00156, EC 2.7.4.6). Catalysed by nucleoside-diphosphate kinase: SerAS12_3818.
Step 3: UTP <=> CTP. ATP + UTP + Ammonia <=> ADP + Orthophosphate + CTP (R00571, EC 6.3.4.2). Catalysed by CTP synthase: SerAS12_0729. Alternatively: ATP + UTP + L-Glutamine + H2O <=> ADP + Orthophosphate + CTP + L-Glutamate (R00573, EC 6.3.4.2). Catalysed by CTP synthase: SerAS12_0729.
Step 4: CTP <=> CDP. ATP + CDP <=> ADP + CTP (R00570, EC 2.7.4.6). Catalysed by nucleoside-diphosphate kinase: SerAS12_3818.

GABA biosynthesis, prokaryotes, putrescine => GABA (module M00136, complete in this genome):
Step 1: Putrescine <=> gamma-L-Glutamylputrescine. ATP + L-Glutamate + Putrescine <=> ADP + Orthophosphate + gamma-L-Glutamylputrescine (R07414, EC 6.3.1.11). Catalysed by gamma-glutamylputrescine synthase: SerAS12_0522, SerAS12_2005, SerAS12_3357.
Step 2: gamma-L-Glutamylputrescine <=> gamma-Glutamyl-gamma-aminobutyraldehyde. gamma-L-Glutamylputrescine + H2O + Oxygen <=> gamma-Glutamyl-gamma-aminobutyraldehyde + Ammonia + Hydrogen peroxide (R07415, EC 1.4.3.-). Catalysed by gamma-glutamylputrescine oxidase: SerAS12_0549, SerAS12_2001, SerAS12_3359.
Step 3: gamma-Glutamyl-gamma-aminobutyraldehyde <=> 4-(L-gamma-Glutamylamino)butanoate. gamma-Glutamyl-gamma-aminobutyraldehyde + NAD+ + H2O <=> 4-(L-gamma-Glutamylamino)butanoate + NADH + H+ (R07417, EC 1.2.1.99). Catalysed by 4-(gamma-glutamylamino)butanal dehydrogenase: SerAS12_2002. Alternatively: gamma-Glutamyl-gamma-aminobutyraldehyde + NADP+ + H2O <=> 4-(L-gamma-Glutamylamino)butanoate + NADPH + H+ (R07418, EC 1.2.1.99). Catalysed by 4-(gamma-glutamylamino)butanal dehydrogenase: SerAS12_2002.
Step 4: 4-(L-gamma-Glutamylamino)butanoate <=> 4-Aminobutanoate. 4-(L-gamma-Glutamylamino)butanoate + H2O <=> 4-Aminobutanoate + L-Glutamate (R07419, EC 3.5.1.94). Catalysed by gamma-glutamyl-gamma-aminobutyrate hydrolase: SerAS12_2004.

Glucuronate degradation, glucuronate => pyruvate + glyceraldehyde-3P (module M00061, complete in this genome):
Step 1: D-Glucuronate <=> D-Fructuronate (R01482, EC 5.3.1.12). Catalysed by glucuronate isomerase: SerAS12_4427.
Step 2: D-Fructuronate <=> D-Mannonate. D-Mannonate + NAD+ <=> D-Fructuronate + NADH + H+ (R02454, EC 1.1.1.57). Catalysed by fructuronate reductase: SerAS12_3381, SerAS12_3773.
Step 3: D-Mannonate <=> 2-Dehydro-3-deoxy-D-gluconate. D-Mannonate <=> 2-Dehydro-3-deoxy-D-gluconate + H2O (R05606, EC 4.2.1.8). Catalysed by mannonate dehydratase: SerAS12_3380; mannonate dehydratase: SerAS12_3770.
Step 4: 2-Dehydro-3-deoxy-D-gluconate <=> 2-Dehydro-3-deoxy-6-phospho-D-gluconate. ATP + 2-Dehydro-3-deoxy-D-gluconate <=> ADP + 2-Dehydro-3-deoxy-6-phospho-D-gluconate (R01541, EC 2.7.1.45). Catalysed by 2-dehydro-3-deoxygluconokinase: SerAS12_0019, SerAS12_4846.
Step 5: 2-Dehydro-3-deoxy-6-phospho-D-gluconate <=> Pyruvate + D-Glyceraldehyde 3-phosphate. 2-Dehydro-3-deoxy-6-phospho-D-gluconate <=> D-Glyceraldehyde 3-phosphate + Pyruvate (R05605, EC 4.1.2.14). Catalysed by 2-dehydro-3-deoxyphosphogluconate aldolase / (4S)-4-hydroxy-2-oxoglutarate aldolase: SerAS12_2860, SerAS12_4598.

ADP-LDmanHep biosynthesis, sedoheptulose-7P => ADP-LDmanHep (module M00064, complete in this genome):
Step 1: Sedoheptulose 7-phosphate <=> D-glycero-beta-D-manno-Heptose 7-phosphate (R05645, EC 5.3.1.28). Catalysed by D-sedoheptulose 7-phosphate isomerase: SerAS12_0875.
Step 2: D-glycero-beta-D-manno-Heptose 7-phosphate <=> D-glycero-beta-D-manno-Heptose 1,7-bisphosphate. ATP + D-glycero-beta-D-manno-Heptose 7-phosphate <=> ADP + D-glycero-beta-D-manno-Heptose 1,7-bisphosphate (R05646, EC 2.7.1.167). Catalysed by D-beta-D-heptose 7-phosphate kinase / D-beta-D-heptose 1-phosphate adenosyltransferase: SerAS12_4398.
Step 3: D-glycero-beta-D-manno-Heptose 1,7-bisphosphate <=> D-glycero-beta-D-manno-Heptose 1-phosphate. D-glycero-beta-D-manno-Heptose 1,7-bisphosphate + H2O <=> D-glycero-beta-D-manno-Heptose 1-phosphate + Orthophosphate (R05647, EC 3.1.3.82). Catalysed by D-glycero-D-manno-heptose 1,7-bisphosphate phosphatase: SerAS12_3947.
Step 4: D-glycero-beta-D-manno-Heptose 1-phosphate <=> ADP-D-glycero-beta-D-manno-heptose. ATP + D-glycero-beta-D-manno-Heptose 1-phosphate <=> Diphosphate + ADP-D-glycero-beta-D-manno-heptose (R05644, EC 2.7.7.70). Catalysed by D-beta-D-heptose 7-phosphate kinase / D-beta-D-heptose 1-phosphate adenosyltransferase: SerAS12_4398.
Step 5: ADP-D-glycero-beta-D-manno-heptose <=> ADP-L-glycero-beta-D-manno-heptose (R05176, EC 5.1.3.20). Catalysed by ADP-L-glycero-D-manno-heptose 6-epimerase: SerAS12_4922.

Histidine degradation, histidine => N-formiminoglutamate => glutamate (module M00045, complete in this genome):
Step 1: L-Histidine <=> Urocanate. L-Histidine <=> Urocanate + Ammonia (R01168, EC 4.3.1.3). Catalysed by histidine ammonia-lyase: SerAS12_0735, SerAS12_3330.
Step 2: Urocanate <=> 4-Imidazolone-5-propanoate. 4-Imidazolone-5-propanoate <=> Urocanate + H2O (R02914, EC 4.2.1.49). Catalysed by urocanate hydratase: SerAS12_0736.
Step 3: 4-Imidazolone-5-propanoate <=> N-Formimino-L-glutamate. 4-Imidazolone-5-propanoate + H2O <=> N-Formimino-L-glutamate (R02288, EC 3.5.2.7). Catalysed by imidazolonepropionase: SerAS12_2016.
Step 4: N-Formimino-L-glutamate <=> N-Formyl-L-glutamate. N-Formimino-L-glutamate + H2O <=> N-Formyl-L-glutamate + Ammonia (R02286, EC 3.5.3.13). Catalysed by formimidoylglutamate deiminase: SerAS12_2018.
Step 5: N-Formyl-L-glutamate <=> L-Glutamate. N-Formyl-L-glutamate + H2O <=> Formate + L-Glutamate (R00525, EC 3.5.1.68). Catalysed by N-formylglutamate deformylase: SerAS12_2015.

Pantothenate biosynthesis, valine/L-aspartate => pantothenate (module M00119, complete in this genome):
Step 1: L-Valine <=> 3-Methyl-2-oxobutanoic acid. Reaction R01214 (SerAS12_4298, SerAS12_4852), as in step 5 of module M00019.
Step 2: 3-Methyl-2-oxobutanoic acid <=> 2-Dehydropantoate. 5,10-Methylenetetrahydrofolate + 3-Methyl-2-oxobutanoic acid + H2O <=> Tetrahydrofolate + 2-Dehydropantoate (R01226, EC 2.1.2.11). Catalysed by 3-methyl-2-oxobutanoate hydroxymethyltransferase: SerAS12_4199.
Step 3: 2-Dehydropantoate <=> (R)-Pantoate. (R)-Pantoate + NADP+ <=> 2-Dehydropantoate + NADPH + H+ (R02472, EC 1.1.1.169). Catalysed by 2-dehydropantoate 2-reductase: SerAS12_0996, SerAS12_3241.
Step 4: New starting compound: L-Aspartate <=> beta-Alanine. L-Aspartate <=> beta-Alanine + CO2 (R00489, EC 4.1.1.11). Catalysed by aspartate 1-decarboxylase: SerAS12_4201; tyrosine decarboxylase / aspartate 1-decarboxylase: SerAS12_4290.
Step 5: (R)-Pantoate + beta-Alanine <=> Pantothenate. ATP + (R)-Pantoate + beta-Alanine <=> AMP + Diphosphate + Pantothenate (R02473, EC 6.3.2.1). Catalysed by pantoate--beta-alanine ligase: SerAS12_4200.

Coenzyme A biosynthesis, pantothenate => CoA (module M00120, complete in this genome):
Step 1: Pantothenate <=> D-4'-Phosphopantothenate. ATP + Pantothenate <=> ADP + D-4'-Phosphopantothenate (R03018, EC 2.7.1.33). Catalysed by type I pantothenate kinase: SerAS12_0225.
Step 2: D-4'-Phosphopantothenate <=> (R)-4'-Phosphopantothenoyl-L-cysteine. CTP + D-4'-Phosphopantothenate + L-Cysteine <=> CMP + Diphosphate + (R)-4'-Phosphopantothenoyl-L-cysteine (R04231, EC 6.3.2.5). Catalysed by phosphopantothenoylcysteine decarboxylase / phosphopantothenate---cysteine ligase: SerAS12_4941.
Step 3: (R)-4'-Phosphopantothenoyl-L-cysteine <=> Pantetheine 4'-phosphate. (R)-4'-Phosphopantothenoyl-L-cysteine <=> Pantetheine 4'-phosphate + CO2 (R03269, EC 4.1.1.36). Catalysed by phosphopantothenoylcysteine decarboxylase / phosphopantothenate---cysteine ligase: SerAS12_4941.
Step 4: Pantetheine 4'-phosphate <=> Dephospho-CoA. ATP + Pantetheine 4'-phosphate <=> Diphosphate + Dephospho-CoA (R03035, EC 2.7.7.3). Catalysed by pantetheine-phosphate adenylyltransferase: SerAS12_4936.
Step 5: Dephospho-CoA <=> CoA. ATP + Dephospho-CoA <=> ADP + CoA (R00130, EC 2.7.1.24). Catalysed by dephospho-CoA kinase: SerAS12_0708.

Biotin biosynthesis, pimeloyl-ACP/CoA => biotin (module M00123, complete in this genome):
Step 1: Pimeloyl-[acyl-carrier protein] <=> 8-Amino-7-oxononanoate. Pimeloyl-[acyl-carrier protein] + L-Alanine <=> 8-Amino-7-oxononanoate + Acyl-carrier protein + CO2 (R10124, EC 2.3.1.47). Catalysed by 8-amino-7-oxononanoate synthase: SerAS12_1280.
Step 2: New starting compound: Pimeloyl-CoA <=> 8-Amino-7-oxononanoate. Pimeloyl-CoA + L-Alanine <=> 8-Amino-7-oxononanoate + CoA + CO2 (R03210, EC 2.3.1.47). Catalysed by 8-amino-7-oxononanoate synthase: SerAS12_1280.
